Organism: Rattus norvegicus
Category: Metabolic
Propagated by homology from PW024592

## Description
A triglyceride (TG, triacylglycerol, TAG, or triacylglyceride) is an ester derived from glycerol and three fatty acids. Triglycerides are the main constituents of body fat in humans and other animals, as well as vegetable fat. They are also present in the blood to enable the bidirectional transference of adipose fat and blood glucose from the liver, and are a major component of human skin oils. (Wikipedia) De novo biosynthesis of triglycerides is also known as the phosphatidic acid pathway, and it is mainly associated with the liver and adipose tissue. All membrane-localized enzymes are coloured dark green in the image. First, dihydroxyacetone phosphate (or glycerone phosphate) from glycolysis is used by the cytosolic enzyme glycerol-3-phosphate dehydrogenase [NAD(+)] to synthesize sn-glycerol 3-phosphate. Second, the mitochondrial outer membrane enzyme glycerol-3-phosphate acyltransferase esterifies an acyl-group to the sn-1 position of sn-glycerol 3-phosphate to form 1-acyl-sn-glycerol 3-phosphate (lysophosphatidic acid or LPA). The next three steps are localized to the endoplasmic reticulum membrane. The enzyme 1-acyl-sn-glycerol-3-phosphate acyltransferase converts LPA into phosphatidic acid (1,2-diacyl-sn-glycerol 3-phosphate) by esterifying an acyl-group to the sn-2 position of the glycerol backbone. Next, magnesium-dependent phosphatidate phosphatase catalyzes the conversion of phosphatidic acid into diacylglycerol. Last, the enzyme diacylglycerol O-acyltransferase synthesizes triacylglycerol from diacylglycerol and a fatty acyl-CoA.

## Reactions among these elements
1. Dihydroxyacetone phosphate + NADH => Glycerol 3-phosphate + NAD; enzyme: Glycerol-3-phosphate dehydrogenase [NAD(+)], cytoplasmic
2. Erucoyl-CoA + Glycerol 3-phosphate => Coenzyme A + LysoPA(22:1(13Z)/0:0); enzyme: Glycerol-3-phosphate acyltransferase (Gpat2)
3. LysoPA(22:1(13Z)/0:0) + Stearidonoyl-CoA => Coenzyme A + PA(22:1(13Z)/18:4(6Z,9Z,12Z,15Z)); enzyme: 1-Acyl-sn-glycerol-3-phosphate acyltransferase
4. PA(22:1(13Z)/18:4(6Z,9Z,12Z,15Z)) + Water => DG(22:1(13Z)/18:4(6Z,9Z,12Z,15Z)/0:0) + Phosphate; enzyme: Phosphatidate phosphatase
5. DG(22:1(13Z)/18:4(6Z,9Z,12Z,15Z)/0:0) + Eicosatetraenoyl-CoA => TG(22:1(13Z)/18:4(6Z,9Z,12Z,15Z)/20:4(8Z,11Z,14Z,17Z)) + Coenzyme A; enzyme: Diacylglycerol O-acyltransferase

## Proteins
Glycerol-3-phosphate dehydrogenase [NAD(+)], cytoplasmic (Gpd1, Q5I0F4)

## Metabolites
Coenzyme A; DG(22:1(13Z)/18:4(6Z,9Z,12Z,15Z)/0:0); Dihydroxyacetone phosphate; Eicosatetraenoyl-CoA; Erucoyl-CoA; Glycerol 3-phosphate; Hydrogen Ion; LysoPA(22:1(13Z)/0:0); NAD; NADH; PA(22:1(13Z)/18:4(6Z,9Z,12Z,15Z)); Phosphate; Stearidonoyl-CoA; TG(22:1(13Z)/18:4(6Z,9Z,12Z,15Z)/20:4(8Z,11Z,14Z,17Z)); Water

Pathway: De Novo Triacylglycerol Biosynthesis TG(22:1(13Z)/18:4(6Z,9Z,12Z,15Z)/20:4(8Z,11Z,14Z,17Z)) (PW174186)